One subsystem of EL (cumbof/muODE), a genome-scale metabolic model of an organism or community that the file does not name: 5 reactions and 1 gene.

- L-Glutamine ⇌ D-Glutamine in the cytosol. glutamine racemase (EC 5.1.1.10, 5.1.1.1), encoded by CP001726_1_2781.
- L-Serine ⇌ D-Serine in the cytosol. serine racemase (EC 5.1.1.10, 5.1.1.1), encoded by CP001726_1_2781.
- Ornithine ⇌ D-Ornithine in the cytosol. ornithine racemase (EC 5.1.1.10, 5.1.1.1), encoded by CP001726_1_2781.
- L-Cysteine ⇌ D-Cysteine in the cytosol. 2-Amino-3-mercaptopropionic acid racemase (EC 5.1.1.10, 5.1.1.1), encoded by CP001726_1_2781.
- L-Amino acid ⇌ D-Amino acid in the cytosol. amino-acid racemase (EC 5.1.1.10, 5.1.1.1), encoded by CP001726_1_2781.

Subsystem: L-lysine degradation V